GCA_001077535.2 (dienerlab/2026_strain_course): sedoheptulose bisphosphate bypass
Organism: an organism or community that the file does not name
5 reactions and 5 genes.

1. D-fructose-1,6-bisphosphate D-glyceraldehyde-3-phosphate-lyase (glycerone-phosphate-forming) (rxn00786_c0), EC 4.1.2.13
   D-fructose-1,6-bisphosphate ⇌ Glycerone-phosphate + Glyceraldehyde3-phosphate  (cytosol)
   Genes: CP011968_1_2980 or CP011968_1_3052 or CP011968_1_3368 or CP011968_1_483

2. Sedoheptulose 1,7-bisphosphate D-glyceraldehyde-3-phosphate-lyase (rxn01334_c0), EC 4.1.2.13
   Sedoheptulose 1,7-bisphosphate ⇌ Glycerone-phosphate + D-Erythrose4-phosphate  (cytosol)
   Genes: CP011968_1_2980 or CP011968_1_3052 or CP011968_1_3368 or CP011968_1_483

3. D-Fructose 1-phosphate D-glyceraldehyde-3-phosphate-lyase (rxn01870_c0), EC 4.1.2.13
   D-fructose-1-phosphate ⇌ Glycerone-phosphate + D-Glyceraldehyde  (cytosol)
   Genes: CP011968_1_2980 or CP011968_1_3052 or CP011968_1_3368 or CP011968_1_483

4. beta-D-fructose-1,6-bisphosphate D-glyceraldehyde-3-phosphate-lyase (glycerone-phosphate-forming) (rxn15116_c0), EC 4.1.2.13
   1,6-di-O-phosphonato-beta-D-fructofuranose ⇌ Glycerone-phosphate + Glyceraldehyde3-phosphate  (cytosol)
   Genes: CP011968_1_2980 or CP011968_1_3052 or CP011968_1_3368 or CP011968_1_483

5. ATP:Sedoheptulose 7-phosphate 1-phosphotransferase (rxn01343_c0), EC 2.7.1.11
   ATP + Sedoheptulose7-phosphate → H+ + ADP + Sedoheptulose 1,7-bisphosphate  (cytosol)
   Genes: CP011968_1_3313

Genes: CP011968_1_2980, CP011968_1_3052, CP011968_1_3368, CP011968_1_483, CP011968_1_3313